One subsystem of Path2Models BMID000000140609, a genome-scale metabolic model of Corynebacterium kroppenstedtii (strain DSM 44385 / CCUG 35717): 12 reactions and 18 genes.
The model assigns no subsystems; reactions are grouped by the KEGG pathway of their KEGG reaction, so a group may be only a fragment of its pathway. Arrows are two-way because the pipeline did not curate directions.

- CoA + acetoacetyl-CoA(4-) ⇌ 2 acetyl-CoA(4-) in the intracellular. Acetyl-CoA:acetyl-CoA C-acetyltransferase (EC 2.3.1.16, 2.3.1.9), encoded by CKROP_RS01260 or CKROP_RS02345 or CKROP_RS04020. KEGG R00238.
- H(+) + malonyl-CoA(5-) + ADP + phosphate ⇌ acetyl-CoA(4-) + ATP + bicarbonate in the intracellular. Acetyl-CoA:carbon-dioxide ligase (ADP-forming) (EC 6.4.1.2), encoded by CKROP_RS02205 or CKROP_RS07630. KEGG R00742.
- H(+) + (S)-methylmalonyl-CoA(5-) + ADP + phosphate ⇌ ATP + bicarbonate + propionyl-CoA(4-) in the intracellular. Propanoyl-CoA:carbon-dioxide ligase (ADP-forming) (EC 6.4.1.3), encoded by CKROP_RS07565. KEGG R01859.
- CoA + propanoyl phosphate ⇌ propionyl-CoA(4-) + phosphate in the intracellular. propanoyl-CoA:phosphate propanoyltransferase (EC 2.3.1.8, 2.3.1.n10), encoded by pta. KEGG R00921.
- Electron-transferring flavoprotein + propionyl-CoA(4-) ⇌ a reduced electron-transfer flavoprotein + acryloyl-CoA(4-) in the intracellular. Propanoyl-CoA:(acceptor) 2,3-oxidoreductase (EC 1.3.8.7, 1.3.99.3), encoded by CKROP_RS02825 or CKROP_RS08115. KEGG R04432.
- H2O + acryloyl-CoA(4-) ⇌ 3-hydroxypropanoyl-CoA(4-) in the intracellular. 3-Hydroxypropionyl-CoA hydro-lyase (EC 4.2.1.116, 4.2.1.17), encoded by CKROP_RS01255 or CKROP_RS02215. KEGG R03045.
- succinyl-CoA(5-) ⇌ (R)-methylmalonyl-CoA(5-) in the intracellular. (R)-Methylmalonyl-CoA CoA-carbonylmutase (EC 5.4.99.2), encoded by scpA or CKROP_RS04575. KEGG R00833.
- (R)-methylmalonyl-CoA(5-) ⇌ (S)-methylmalonyl-CoA(5-) in the intracellular. Methylmalonyl-CoA epimerase (EC 5.1.99.1), encoded by mce. KEGG R02765.
- 3-oxopropanoate + L-glutamate ⇌ beta-alanine zwitterion + 2-oxoglutarate in the intracellular. beta-alanine:2-oxoglutarate aminotransferase (EC 2.6.1.19, 2.6.1.55), encoded by CKROP_RS01045. KEGG R00908.
- 3-oxopropanoate + L-alanine zwitterion ⇌ beta-alanine zwitterion + pyruvate in the intracellular. L-Alanine:3-oxopropanoate aminotransferase (EC 2.6.1.18), encoded by CKROP_RS01045. KEGG R00907.
- ATP + propionate ⇌ propanoyl phosphate + ADP in the intracellular. ATP:propanoate phosphotransferase (EC 2.7.2.1, 2.7.2.15), encoded by CKROP_RS08330. KEGG R01353.
- H(+) + NADH(2-) + 2-oxobutanoate ⇌ 2-hydroxybutyrate + NAD(+) in the intracellular. 2-Hydroxybutyrate:NAD+ oxidoreductase (EC 1.1.1.27), encoded by CKROP_RS00575 or CKROP_RS08395. KEGG R01000.

Subsystem: Propanoate metabolism